One subsystem of 272634.6 (emmamglass/PATHGENN), a genome-scale metabolic model of Mycoplasmoides pneumoniae M129: 10 reactions and 6 genes.
The model file names no subsystems; reactions are grouped by the subsystem or pathway that their identifiers have in BiGG, VMH, KEGG or MetaCyc, so a group may be only a fragment of its pathway.
Identifiers like thef:E1B22_08265 are KEGG genes, often of other species, which seem to stand in for this genome's matching genes.

1. 10-Formyltetrahydrofolate:L-methionyl-tRNA N-formyltransferase, EC 2.1.2.9
   10-Formyltetrahydrofolate + L-Methionyl-tRNA <-> Tetrahydrofolate + N-Formylmethionyl-tRNA + H+  (cytosol)
   Genes: thef:E1B22_08265 or mpn:MPN543

2. 5,6,7,8-Tetrahydrofolate:Nadp+ Oxidoreductase, EC 1.5.1.3
   Folate + 2 NADPH + 2 H+ <-> 2 NADP + Tetrahydrofolate  (cytosol)
   Genes: mpn:MPN321 or miw:EER00_00670

3. 5,6,7,8-tetrahydrofolate:NADP+ oxidoreductase, EC 1.5.1.3
   NADP + Tetrahydrofolate <-> NADPH + H+ + Dihydrofolate  (cytosol)
   Genes: mpn:MPN321 or miw:EER00_00670

4. Dihydrofolate:NAD+ oxidoreductase, EC 1.5.1.3
   Dihydrofolate + NAD <-> NADH + H+ + Folate  (cytosol)
   Genes: mpn:MPN321 or miw:EER00_00670

5. 5,6,7,8-Tetrahydrofolate:NAD+ oxidoreductase, EC 1.5.1.3
   2 NAD + Tetrahydrofolate <-> 2 NADH + 2 H+ + Folate  (cytosol)
   Genes: mpn:MPN321 or miw:EER00_00670

6. Dihydrofolate:NADP+ oxidoreductase, EC 1.5.1.3
   NADP + Dihydrofolate <-> NADPH + H+ + Folate  (cytosol)
   Genes: mpn:MPN321 or miw:EER00_00670

7. 5,6,7,8-Tetrahydrofolate:NAD+ oxidoreductase, EC 1.5.1.3
   NADH + H+ + Dihydrofolate <-> NAD + Tetrahydrofolate  (cytosol)
   Genes: mpn:MPN321 or miw:EER00_00670

8. 5-Formyltetrahydrofolate Cyclo-Ligase, EC 6.3.3.2
   ATP + 5-Formyltetrahydrofolate -> 5-10-Methenyltetrahydrofolate + ADP + Phosphate  (cytosol)
   Genes: mpn:MPN348

9. Methenyltetrahydrofolate Cyclohydrolase, EC 3.5.4.9
   H+ + 10-Formyltetrahydrofolate <-> H2O + 5-10-Methenyltetrahydrofolate  (cytosol)
   Genes: mpn:MPN017

10. Methylenetetrahydrofolate Dehydrogenase (Nadp+), EC 1.5.1.5
   NADPH + 5-10-Methenyltetrahydrofolate <-> NADP + 5-10-Methylenetetrahydrofolate  (cytosol)
   Genes: mpn:MPN017

Subsystem: One carbon pool by folate